filtered-Reactions.tbl (DriesClose/Validation-PaRMMoSaHN): 3-methylbutanol biosynthesis (engineered)
Organism: an organism or community that the file does not name
24 reactions and 9 genes.

1. Ethanol:NAD+ oxidoreductase (rxn00543_c0), EC 1.1.1.1
   NAD + Ethanol <=> H+ + NADH + Acetaldehyde  (cytosol)
   Genes: EABAIN_11850

2. (2R,3S)-3-methylmalate:NAD+ oxidoreductase (rxn00735_c0), EC 1.1.1.85
   NAD + D-erythro-3-Methylmalate => CO2 + NADH + 2-Oxobutyrate  (cytosol)
   Genes: EABAIN_06450

3. Glycerol:NAD+ oxidoreductase (rxn00763_c0), EC 1.1.1.1
   NAD + Glycerol <=> H+ + NADH + D-Glyceraldehyde  (cytosol)
   Genes: EABAIN_01540 or EABAIN_01890 or EABAIN_06590 or EABAIN_10490 or EABAIN_11850

4. acetyl-CoA:3-methyl-2-oxobutanoate C-acetyltransferase (thioester-hydrolysing, carboxymethyl-forming) (rxn00902_c0), EC 2.3.3.13, 4.1.3.12
   H2O + Acetyl-CoA + 3-Methyl-2-oxobutanoate => H+ + CoA + 2-Isopropylmalate  (cytosol)
   Genes: EABAIN_06445

5. 2-Isopropylmalate hydro-lyase (rxn02789_c0), EC 4.2.1.33
   2-Isopropylmalate <=> H2O + 2-Isopropylmaleate  (cytosol)
   Genes: EABAIN_06455 and EABAIN_06460

6. 3-Isopropylmalate hydro-lyase (rxn02811_c0), EC 4.2.1.33
   3-Isopropylmalate <=> H2O + 2-Isopropylmaleate  (cytosol)
   Genes: EABAIN_06455 and EABAIN_06460

7. 3-isopropylmalate dehydratase (rxn12193_c0), EC 4.2.1.33
   2-Isopropylmalate <=> 3-Isopropylmalate  (cytosol)
   Genes: EABAIN_06455 and EABAIN_06460

8. 3-Isopropylmalate:NAD+ oxidoreductase (rxn03062_c0), EC 1.1.1.85
   NAD + 3-Isopropylmalate <=> H+ + NADH + 2-isopropyl-3-oxosuccinate  (cytosol)
   Genes: EABAIN_06450

9. 3-isopropylmalate dehydrogenase (rxn11245_c0), EC 1.1.1.85
   NAD + 3-Isopropylmalate => CO2 + NADH + 4MOP  (cytosol)
   Genes: EABAIN_06450

10. Retinol:NAD+ oxidoreductase (rxn01530_c0), EC 1.1.1.1
   NAD + Retinol <=> H+ + NADH + Retinal  (cytosol)
   Genes: EABAIN_11850

11. Propane-1,3-diol:NAD+ 1-oxidoreductase (rxn01710_c0), EC 1.1.1.1
   H+ + NADH + Propanal <=> NAD + Optal  (cytosol)
   Genes: EABAIN_11850

12. Phenylethylalcohol:NAD+ oxidoreductase (rxn01902_c0), EC 1.1.1.1
   NAD + 2-phenylethanol <=> H+ + NADH + alpha-Tolualdehyde  (cytosol)
   Genes: EABAIN_11850

13. 4-Hydroxyphenylethanol:NAD+ oxidoreductase (rxn02996_c0), EC 1.1.1.1
   NAD + Tyrosol <=> H+ + NADH + 4-Hydroxyphenylacetaldehyde  (cytosol)
   Genes: EABAIN_11850

14. rxn03282 (rxn03282_c0), EC 1.1.1.1
   NAD + 5beta-Cholestane-3alpha,7alpha,26-triol <=> H+ + NADH + 3alpha,7alpha-Dihydroxy-5beta-cholestan-26-al  (cytosol)
   Genes: EABAIN_11850

15. 3,4-Dihydroxyphenylethyleneglycol:NAD+ oxidoreductase (rxn03333_c0), EC 1.1.1.1
   NAD + 3,4-Dihydroxyphenylethyleneglycol <=> H+ + NADH + 3,4-Dihydroxymandelaldehyde  (cytosol)
   Genes: EABAIN_11850

16. 3-Methylbutanol:NAD(P) oxidoreductase (rxn03955_c0), EC 1.1.1.1
   NAD + Isoamyl alcohol <=> H+ + NADH + 3-Methylbutanal  (cytosol)
   Genes: EABAIN_11850

17. 1-hydroxymethylnaphthalene:NAD+ oxidoreductase (rxn04726_c0), EC 1.1.1.1
   NAD + 1-Naphthalenemethanol <=> H+ + NADH + 1-Naphthaldehyde  (cytosol)
   Genes: EABAIN_11850

18. (2-naphthyl)methanol:NAD+ oxidoreductase (rxn04736_c0), EC 1.1.1.1
   NAD + (2-Naphthyl)methanol <=> H+ + NADH + 2-Naphthaldehyde  (cytosol)
   Genes: EABAIN_11850

19. Trichloroethanol:NAD+ oxidoreductase (rxn04908_c0), EC 1.1.1.1
   H+ + NADH + Chloral hydrate => H2O + NAD + Trichloroethanol  (cytosol)
   Genes: EABAIN_11850

20. alcophosphamide:NAD+ oxidoreductase (rxn11809_c0), EC 1.1.1.1
   H+ + NADH + Aldophosphamide <=> NAD + Alcophosphamide  (cytosol)
   Genes: EABAIN_11850

21. 2-phenyl-1,3-propanediol monocarbamate:NAD+ oxidoreductase (rxn11834_c0), EC 1.1.1.1
   NAD + 2-Phenyl-1,3-propanediol monocarbamate <=> H+ + NADH + 3-Carbamoyl-2-phenylpropionaldehyde  (cytosol)
   Genes: EABAIN_11850

22. 4-hydroxy-5-phenyltetrahydro-1,3-oxazin-2-one:NAD+ oxidoreductase (rxn11838_c0), EC 1.1.1.1
   NAD + 4-Hydroxy-5-phenyltetrahydro-1,3-oxazin-2-one <=> H+ + NADH + 5-Phenyl-1,3-oxazinane-2,4-dione  (cytosol)
   Genes: EABAIN_11850

23. trans-3-Chloro-2-propene-1-ol:NAD+ oxidoreductase (rxn14054_c0), EC 1.1.1.1
   NAD + trans-3-Chloro-2-propene-1-ol <=> H+ + NADH + 3-Chloroallyl aldehyde  (cytosol)
   Genes: EABAIN_11850

24. cis-3-Chloro-2-propene-1-ol:NAD+ oxidoreductase (rxn14089_c0), EC 1.1.1.1
   NAD + cis-3-Chloro-2-propene-1-ol <=> H+ + NADH + cis-3-Chloroallyl aldehyde  (cytosol)
   Genes: EABAIN_11850